One subsystem of iGEL601 (margu2/iGEL604-GEM), a genome-scale metabolic model of an organism or community that the file does not name: 21 reactions and 18 genes.
The model file names no subsystems; reactions are grouped by the subsystem or pathway that their identifiers have in BiGG, VMH, KEGG or MetaCyc, so a group may be only a fragment of its pathway.

1. L-arogenate hydro-lyase (decarboxylating; L-phenylalanine-forming)
   H+ + L-Arogenate -> H2O + CO2 + L-Phenylalanine
   Genes: IB49_04880
   KEGG R00691

2. L-arogenate:NAD+ oxidoreductase
   NAD+ + L-Arogenate -> NADH + CO2 + L-Tyrosine
   Genes: IB49_02760
   KEGG R00732

3. L-arogenate:NADP+ oxidoreductase
   NADP+ + L-Arogenate -> NADPH + CO2 + L-Tyrosine
   Genes: IB49_02760
   KEGG R00733

4. Phosphoenolpyruvate:D-erythrose-4-phosphate C-(1-carboxyvinyl)transferase (phosphate hydrolysing, 2-carboxy-2-oxoethyl-forming)
   H2O + Phosphoenolpyruvate + D-Erythrose 4-phosphate -> Orthophosphate + 2-Dehydro-3-deoxy-D-arabino-heptonate 7-phosphate
   Genes: IB49_05915
   KEGG R01826

5. 2-Dehydro-3-deoxy-D-arabino-heptonate 7-phosphate phosphate-lyase (cyclyzing)
   2-Dehydro-3-deoxy-D-arabino-heptonate 7-phosphate -> Orthophosphate + 3-Dehydroquinate
   Genes: IB49_02805
   KEGG R03083

6. 3-Dehydroquinate hydro-lyase
   3-Dehydroquinate <-> H2O + 3-Dehydroshikimate
   Genes: IB49_02095
   KEGG R03084

7. Shikimate:NADP+ 5-oxidoreductase
   NADP+ + Shikimate <-> NADPH + H+ + 3-Dehydroshikimate
   Genes: IB49_04485
   KEGG R02413

8. ATP:shikimate 3-phosphotransferase
   ATP + Shikimate -> ADP + H+ + Shikimate 3-phosphate
   Genes: IB49_02805 or IB49_02075
   KEGG R02412

9. Phosphoenolpyruvate:3-phosphoshikimate 5-O-(1-carboxyvinyl)-transferase
   Phosphoenolpyruvate + Shikimate 3-phosphate <-> Orthophosphate + 5-O-(1-Carboxyvinyl)-3-phosphoshikimate
   Genes: IB49_02755
   KEGG R03460

10. 5-O-(1-Carboxyvinyl)-3-phosphoshikimate phosphate-lyase (chorismate-forming)
   5-O-(1-Carboxyvinyl)-3-phosphoshikimate -> Orthophosphate + Chorismate
   Genes: IB49_02810
   KEGG R01714

11. chorismate pyruvate-lyase (amino-accepting; anthranilate-forming)
   Ammonia + Chorismate -> H2O + Pyruvate + Anthranilate
   Genes: IB49_02790 or IB49_10550 or IB49_10555
   KEGG R00985

12. N-(5-Phospho-D-ribosyl)anthranilate:pyrophosphate phosphoribosyl-transferase
   Anthranilate + 5-Phospho-alpha-D-ribose 1-diphosphate -> Diphosphate + N-(5-Phospho-D-ribosyl)anthranilate
   Genes: IB49_02790
   KEGG R01073

13. N-(5-Phospho-beta-D-ribosyl)anthranilate ketol-isomerase
   N-(5-Phospho-D-ribosyl)anthranilate <-> 1-(2-Carboxyphenylamino)-1-deoxy-D-ribulose 5-phosphate
   Genes: IB49_02785 or IB49_10555
   KEGG R03509

14. 1-(2-Carboxyphenylamino)-1-deoxy-D-ribulose-5-phosphate carboxy-lyase(cyclizing)
   H+ + 1-(2-Carboxyphenylamino)-1-deoxy-D-ribulose 5-phosphate -> H2O + CO2 + Indoleglycerol phosphate
   Genes: IB49_02785 or IB49_10555
   KEGG R03508

15. (1S,2R)-1-C-(indol-3-yl)glycerol 3-phosphate D-glyceraldehyde-3-phosphate-lyase
   Indoleglycerol phosphate <-> D-Glyceraldehyde 3-phosphate + Indole
   Genes: IB49_02770 or IB49_02775
   KEGG R02340

16. L-serine hydro-lyase (adding indole; L-tryptophan-forming)
   L-Serine + Indole <-> H2O + L-Tryptophan
   Genes: IB49_02770 or IB49_02775
   KEGG R00674

17. Chorismate pyruvate-lyase (amino-accepting)
   L-Glutamine + Chorismate -> Pyruvate + L-Glutamate + H+ + Anthranilate
   Genes: IB49_02790 or IB49_10550 or IB49_10555
   KEGG R00986

18. Chorismate pyruvatemutase
   Chorismate -> Prephenate
   Genes: IB49_05915 or IB49_04880 or IB49_02800 or IB49_04885
   KEGG R01715

19. prephenate hydro-lyase (decarboxylating; phenylpyruvate-forming)
   H+ + Prephenate -> H2O + CO2 + Phenylpyruvate
   Genes: IB49_04880
   KEGG R01373

20. Prephenate:NAD+ oxidoreductase(decarboxylating)
   NAD+ + Prephenate -> NADH + CO2 + 3-(4-Hydroxyphenyl)pyruvate
   Genes: IB49_02755 or IB49_02760
   KEGG R01728

21. 3-benzylmalate:NAD+ oxidoreductase (decarboxylating)
   NAD+ + 3-Benzylmalic acid -> NADH + CO2 + H+ + 2-Oxo-4-phenylbutyric acid
   Genes: IB49_05165
   KEGG R10502

Subsystem: Phenylalanine, tyrosine and tryptophan biosynthesis